Methylglyoxal Metabolism in an organism or community that the file does not name
Subsystem of ModelinRefCondition_pre5 (SystemsBioinformatics/cbmpy), a genome-scale metabolic model of an organism or community that the file does not name. It holds 3 reactions.
The model file names no subsystems; reactions are grouped by the subsystem or pathway that their identifiers have in BiGG, VMH, KEGG or MetaCyc, so a group may be only a fragment of its pathway.

1. methylglyoxal synthase (MGSA), EC 4.2.3.3
   Dihydroxyacetone phosphate → Phosphate + Methylglyoxal  (cytosol)

2. lactoylglutathione lyase (LGTHL), EC 4.4.1.5
   Reduced glutathione + Methylglyoxal ⇌ (R)-S-Lactoylglutathione  (cytosol)

3. hydroxyacylglutathione hydrolase (GLYOX), EC 3.1.2.6
   H2O + (R)-S-Lactoylglutathione → H+ + Reduced glutathione + D-Lactate  (cytosol)